Folate metabolism in Staphylococcus aureus M1275
Subsystem of AGORA2 Staphylococcus aureus M1275, a genome-scale metabolic model of Staphylococcus aureus M1275, version 2.01. It holds 24 reactions and 18 genes.

- chorismate + L-glutamine → 4-amino-4-deoxychorismate + L-glutamate in the cytosol. 4-amino-4-deoxychorismate synthase (EC 2.6.1.85), encoded by 1169272.3.693_21.peg or 1169272.3.694_22.peg. MetaNetX MNXR30623.
- 4-amino-4-deoxychorismate → 4-Aminobenzoate + proton + Pyruvate in the cytosol. 4-aminobenzoate synthase (EC 4.1.3.38), encoded by 1169272.3.694_22.peg or 1169272.3.695.peg. MetaNetX MNXR467.
- 2-Amino-4-hydroxy-6-hydroxymethyl-7,8-dihydropteridine + 4-Aminobenzoate → Dihydropteroate + Water in the cytosol. dihydropteroate synthase (EC 2.5.1.15), encoded by WWI_RS06245. MetaNetX MNXR1587.
- ATP + Dihydropteroate + L-glutamate → ADP + 7,8-Dihydrofolate + proton + hydrogenphosphate in the cytosol. dihydrofolate synthase (EC 6.3.2.12), encoded by 1169272.3.1613_11_19.peg. MetaNetX MNXR32670.
- 7,8-Dihydrofolate + Nicotinamide adenine dinucleotide phosphate ⇌ Folate + Nicotinamide adenine dinucleotide phosphate - reduced in the cytosol. dihydrofolate reductase (EC 1.5.1.3), encoded by WWI_RS11010. MetaNetX MNXR2269.
- 7,8-Dihydrofolate + proton + Nicotinamide adenine dinucleotide phosphate - reduced ⇌ Nicotinamide adenine dinucleotide phosphate + 5,6,7,8-Tetrahydrofolate in the cytosol. Dihydrofolate Reductase (EC 1.5.1.3), encoded by 1169272.3.1374_12.peg. Rhea 15012; KEGG R00939; MetaNetX MNXR97401.
- ATP + L-glutamate + 5,6,7,8-Tetrahydrofolate → ADP + proton + hydrogenphosphate + Tetrahydrofolyl-[Glu](2) in the cytosol. TetrahydrofolateL-glutamate gamma-ligase (ADP-forming) (EC 6.3.2.17), encoded by 1169272.3.1613_11_19.peg. MetaNetX MNXR82872.
- ATP + Formate + 5,6,7,8-Tetrahydrofolate → 10-Formyltetrahydrofolate + ADP + hydrogenphosphate in the cytosol. Formate-Tetrahydrofolate Ligase (EC 6.3.2.17), encoded by WWI_RS12475. MetaNetX MNXR2319.
- 10-Formyltetrahydrofolate + ATP + 4 L-glutamate → 10-formyltetrahydrofolate-[Glu](5) + ADP + 3 Water + proton + hydrogenphosphate in the cytosol. Folylpolyglutamate Synthetase (10Fthf) (EC 6.3.2.17), encoded by WWI_RS12135 and WWI_RS12135. MetaNetX MNXR81305.
- Water + 5,10-Methenyltetrahydrofolate ⇌ 10-Formyltetrahydrofolate + proton in the cytosol. Methenyltetrahydrofolate Cyclohydrolase (EC 3.5.4.9), encoded by WWI_RS12475 or (WWI_RS09210 and WWI_RS09210). Rhea 23703; KEGG R01655; MetaNetX MNXR101748.
- 2-Amino-4-hydroxy-6-hydroxymethyl-7,8-dihydropteridine diphosphate + 4-Aminobenzoate → Dihydropteroate + Diphosphate in the cytosol. dihydropteroate synthase (EC 2.5.1.15), encoded by 1169272.3.432.peg. MetaNetX MNXR69004.
- 7,8-dihydroneopterin 3-triphosphate(4-) + 3 Water → Dihydroneopterin + 2 proton + 3 hydrogenphosphate in the cytosol. alkaline phosphatase (Dihydroneopterin) (EC 3.1.3.1), encoded by WWI_RS16965. MetaNetX MNXR603.
- Dihydroneopterin → 2-Amino-4-hydroxy-6-hydroxymethyl-7,8-dihydropteridine + glycolaldehyde in the cytosol. dihydroneopterin aldolase (EC 4.1.2.25), encoded by 1169272.3.433_7.peg. MetaNetX MNXR1567.
- 2-Amino-4-hydroxy-6-hydroxymethyl-7,8-dihydropteridine + ATP → 2-Amino-4-hydroxy-6-hydroxymethyl-7,8-dihydropteridine diphosphate + AMP + proton in the cytosol. 2-amino-4-hydroxy-6-hydroxymethyldihydropteridine diphosphokinase (EC 2.7.6.3), encoded by 1169272.3.434.peg. MetaNetX MNXR55638.
- meso-2,6-Diaminoheptanedioate + Water + Nicotinamide adenine dinucleotide phosphate ⇌ proton + L-2-Amino-6-oxopimelate + Nicotinamide adenine dinucleotide phosphate - reduced + Ammonium in the cytosol. Meso-diaminopimelate D-dehydrogenase (EC 1.4.1.16), encoded by 1169272.3.1349.peg. MetaNetX MNXR93769.
- 7,8-dihydroneopterin 3-triphosphate(4-) + Water → Dihydroneopterin monophosphate + proton + Diphosphate in the cytosol. Dihydroneopterin triphosphate pyrophosphatase (EC 3.6.1.-), no gene assigned. MetaNetX MNXR1717.
- Dihydroneopterin monophosphate + Water → Dihydroneopterin + hydrogenphosphate in the cytosol. Dihydroneopterin monophosphate dephosphorylase (EC 3.6.1.-), no gene assigned. MetaNetX MNXR1716.
- 5-formyltetrahydrofolate(2-) + ATP → ADP + 5,10-Methenyltetrahydrofolate + hydrogenphosphate in the cytosol. 5-Formethyltetrahydrofolate Cyclo-Ligase (EC 6.3.3.2), encoded by WWI_RS11605. Rhea 10491; KEGG R02301; MetaNetX MNXR99668.
- 5,10-Methylenetetrahydrofolate + Nicotinamide adenine dinucleotide phosphate ⇌ 5,10-Methenyltetrahydrofolate + Nicotinamide adenine dinucleotide phosphate - reduced in the cytosol. Methylenetetrahydrofolate Dehydrogenase (NADP) (EC 1.5.1.5), encoded by WWI_RS09210 and WWI_RS09210. Rhea 22815; KEGG R01220; MetaNetX MNXR101749.
- 5-Methyltetrahydrofolate + Nicotinamide adenine dinucleotide phosphate ⇌ 2 proton + 5,10-Methylenetetrahydrofolate + Nicotinamide adenine dinucleotide phosphate - reduced in the cytosol. methylenetetrahydrofolate reductase NADPH2 (EC 1.5.1.20), encoded by WWI_RS05585. MetaNetX MNXR3645.
- GTP + Water → Formamidopyrimidine nucleoside triphosphate in the cytosol. GTP 7, 8-8, 9-Dihydrolase (EC 3.5.4.16), encoded by WWI_RS06895. MetaNetX MNXR2834.
- Formamidopyrimidine nucleoside triphosphate + Water → 2,5-Diaminopyrimidine nucleoside triphosphate + Formate + proton in the cytosol. Formamidopyrimidine Nucleoside Triphosphate 7, 8-8, 9-Dihydrolase (EC 3.5.4.16), encoded by WWI_RS06895. MetaNetX MNXR85297.
- 2,5-Diaminopyrimidine nucleoside triphosphate → 2,5-Diamino-6-(5-triphosphoryl-3,4-trihydroxy-2-oxopentyl)- amino-4-oxopyrimidine in the cytosol. GTP 7, 8-8, 9-Dihydrolase (EC 3.5.4.16), encoded by WWI_RS06895. MetaNetX MNXR74388.
- 7,8-dihydroneopterin 3-triphosphate(4-) + Water → 2,5-Diamino-6-(5-triphosphoryl-3,4-trihydroxy-2-oxopentyl)- amino-4-oxopyrimidine in the cytosol. 2-Amino-4-Hydroxy-6- (Erythro-1, 2, 3-Trihydroxypropyl) Dihydropteridine Triphosphate 7, 8-8, 9-Dihydrolase (EC 3.5.4.16), encoded by WWI_RS06895. MetaNetX MNXR74304.

Genes: 1169272.3.694_22.peg, 1169272.3.695.peg, 1169272.3.693_21.peg, WWI_RS16965, 1169272.3.1349.peg, WWI_RS11010, 1169272.3.1374_12.peg, 1169272.3.1613_11_19.peg, 1169272.3.433_7.peg, WWI_RS06245, 1169272.3.432.peg, WWI_RS12135, WWI_RS11605, WWI_RS12475, 1169272.3.434.peg, WWI_RS05585, WWI_RS09210, WWI_RS06895